One subsystem of Path2Models BMID000000141777, a genome-scale metabolic model of Rhizobium sp. (strain NGR234): 7 reactions and 34 genes.
The model assigns no subsystems; reactions are grouped by the KEGG pathway of their KEGG reaction, so a group may be only a fragment of its pathway. Arrows are two-way because the pipeline did not curate directions.

1. L-Glutamine amidohydrolase, EC 1.4.1.13, 1.4.7.1, 3.5.1.2, 3.5.1.38, 4.3.3.6, 6.3.5.4, 6.3.5.5
   H2O + L-glutamine zwitterion ⇌ NH4(+) + L-glutamate  (intracellular)
   Genes: NGR_c16350 or NGR_b20670 or NGR_c03210 or NGR_c14410 or NGR_c14740 or NGR_c21450 or MetaCyc_GBYN_4884_MONOMER or MetaCyc_GBYN_4886_MONOMER or MetaCyc_GBYN_5613_MONOMER or MetaCyc_GBYN_1572_MONOMER or MetaCyc_GBYN_1632_MONOMER or MetaCyc_GBYN_2267_MONOMER or MetaCyc_GBYN_2469_MONOMER or MetaCyc_GBYN_2858_MONOMER or MetaCyc_GBYN_2859_MONOMER
   KEGG R00256

2. L-glutamate:NAD+ oxidoreductase (deaminating), EC 1.4.1.2, 1.4.1.3, 1.4.1.4
   H2O + NAD(+) + L-glutamate ⇌ H(+) + NADH(2-) + NH4(+) + 2-oxoglutarate  (intracellular)
   Genes: NGR_c33260 or NGR_a01340 or NGR_b14570 or NGR_b01730 or NGR_c22760 or NGR_c24760 or NGR_c28680 or NGR_c28690 or NGR_c32960 or NGR_c34380 or MetaCyc_GBYN_3310_MONOMER
   KEGG R00243

3. L-Glutamate:NADP+ oxidoreductase (deaminating), EC 1.4.1.13, 1.4.1.2, 1.4.1.3, 1.4.1.4
   H2O + NADP(+) + L-glutamate ⇌ H(+) + NH4(+) + 2-oxoglutarate + NADPH  (intracellular)
   Genes: NGR_a01340 or NGR_b14570 or NGR_b01730 or NGR_c22760 or NGR_c24760 or NGR_c28680 or NGR_c28690 or NGR_c32960 or NGR_c33260 or NGR_c34380 or MetaCyc_GBYN_2469_MONOMER or MetaCyc_GBYN_2858_MONOMER or MetaCyc_GBYN_2859_MONOMER or MetaCyc_GBYN_5150_MONOMER or MetaCyc_GBYN_6185_MONOMER
   KEGG R00248

4. D-Glutamine amidohydrolase, EC 3.5.1.2, 3.5.1.35, 3.5.1.38
   NH4(+) + D-glutamate ⇌ D-glutamine + H2O  (intracellular)
   Genes: NGR_c16350
   KEGG R01579

5. glutamate racemase, EC 5.1.1.3
   L-glutamate ⇌ D-glutamate  (intracellular)
   Genes: NGR_c16410 or MetaCyc_GBYN_1638_MONOMER
   KEGG R00260

6. UDP-N-acetylmuramoyl-L-alanine:D-glutamate ligase(ADP-forming), EC 6.3.2.9
   H(+) + ADP + phosphate + UDP-N-acetylmuramoyl-L-alanyl-D-glutamate(4-) ⇌ UDP-N-acetylmuramoyl-L-alaninate(3-) + ATP + D-glutamate  (intracellular)
   Genes: NGR_c21090 or MetaCyc_GBYN_2104_MONOMER
   KEGG R02783

7. UDP-N-acetylmuramate:L-alanine ligase (ADP-forming), EC 6.3.2.8
   H(+) + UDP-N-acetylmuramoyl-L-alaninate(3-) + ADP + phosphate ⇌ ATP + L-alanine zwitterion + UDP-N-acetyl-alpha-D-muramate  (intracellular)
   Genes: NGR_c21060 or MetaCyc_GBYN_2101_MONOMER
   KEGG R03193

Genes: NGR_c33260, NGR_a01340, NGR_b14570, NGR_b01730, NGR_c22760, NGR_c24760, NGR_c28680, NGR_c28690, NGR_c32960, NGR_c34380, MetaCyc_GBYN_3310_MONOMER, MetaCyc_GBYN_2469_MONOMER, MetaCyc_GBYN_2858_MONOMER, MetaCyc_GBYN_2859_MONOMER, MetaCyc_GBYN_5150_MONOMER, MetaCyc_GBYN_6185_MONOMER, NGR_c16350, NGR_b20670, NGR_c03210, NGR_c14410, NGR_c14740, NGR_c21450, MetaCyc_GBYN_4884_MONOMER, MetaCyc_GBYN_4886_MONOMER, MetaCyc_GBYN_5613_MONOMER, MetaCyc_GBYN_1572_MONOMER, MetaCyc_GBYN_1632_MONOMER, MetaCyc_GBYN_2267_MONOMER, NGR_c21060, MetaCyc_GBYN_2101_MONOMER, NGR_c21090, MetaCyc_GBYN_2104_MONOMER, NGR_c16410, MetaCyc_GBYN_1638_MONOMER

Subsystem: D-Glutamine and D-glutamate metabolism